Cardiolipin Biosynthesis CL(13:0/20:0/i-20:0/24:0) (SMP0270262)

Organism: Mus musculus
Category: Metabolite Pathway / Metabolic

Reactions among these elements:
1. Dihydroxyacetone phosphate + NADH => Glycerol 3-phosphate + NAD; catalysed by Glycerol-3-phosphate dehydrogenase [NAD(+)], cytoplasmic (Gpd1)

Proteins:
Glycerol-3-phosphate dehydrogenase [NAD(+)], cytoplasmic (Gpd1, P13707); Glycerol-3-phosphate dehydrogenase [NAD(+)], cytoplasmic (Gpd1, Q5DTS5); 1-Acyl-sn-glycerol-3-phosphate acyltransferase epsilon (Agpat5, Q9D1E8); 1-acyl-sn-glycerol-3-phosphate acyltransferase epsilon (Agpat5, Q8CGN6); Phosphatidate cytidylyltransferase 2 (Cds2, Q99L43); Phosphatidate cytidylyltransferase 2 (Cds2, Q6NSU1); CDP-diacylglycerol--glycerol-3-phosphate 3-phosphatidyltransferase, mitochondrial (Pgs1, Q8BHF7); CDP-diacylglycerol--glycerol-3-phosphate 3-phosphatidyltransferase, mitochondrial (Pgs1, Q8R4R7); Phosphatidylglycerophosphatase and protein-tyrosine phosphatase 1 (Ptpmt1, Q66GT5); Phosphatidylglycerophosphatase and protein-tyrosine phosphatase 1 (Ptpmt1, Q9D622); Glycerol-3-phosphate acyltransferase

Genes in the diagram:
Gpam

Metabolites:
Coenzyme A; Cytidine monophosphate; Cytidine triphosphate; Dihydroxyacetone phosphate; Eicosanoyl-CoA; Glycerol 3-phosphate; Hydrogen Ion; NAD; NADH; PG(16:0/16:0); Phosphate; Pyrophosphate; Tridecanoyl-CoA; Water

Description:
Cardiolipin (CL) is an important component of the inner mitochondrial membrane where it constitutes about 20% of the total lipid composition. It is essential for the optimal function of numerous enzymes that are involved in mitochondrial energy metabolism (Wikipedia). Cardiolipin biosynthesis occurs mainly in the mitochondria, but there also exists an alternative synthesis route for CDP-diacylglycerol that takes place in the endoplasmic reticulum. This second route may supplement this pathway. All membrane-localized enzymes are coloured dark green in the image. First, dihydroxyacetone phosphate (or glycerone phosphate) from glycolysis is used by the cytosolic enzyme glycerol-3-phosphate dehydrogenase [NAD(+)] to synthesize sn-glycerol 3-phosphate. Second, the mitochondrial outer membrane enzyme glycerol-3-phosphate acyltransferase esterifies an acyl-group to the sn-1 position of sn-glycerol 3-phosphate to form 1-acyl-sn-glycerol 3-phosphate (lysophosphatidic acid or LPA). Third, the enzyme 1-acyl-sn-glycerol-3-phosphate acyltransferase converts LPA into phosphatidic acid (PA or 1,2-diacyl-sn-glycerol 3-phosphate) by esterifying an acyl-group to the sn-2 position of the glycerol backbone. PA is then transferred to the inner mitochondrial membrane to continue cardiolipin synthesis. Fourth, magnesium-dependent phosphatidate cytidylyltransferase catalyzes the conversion of PA into CDP-diacylglycerol. Fifth, CDP-diacylglycerol--glycerol-3-phosphate 3-phosphatidyltransferase synthesizes phosphatidylglycerophosphate (PGP). Sixth, phosphatidylglycerophosphatase and protein-tyrosine phosphatase dephosphorylates PGP to form phosphatidylglycerol (PG). Last, cardiolipin synthase catalyzes the synthesis of cardiolipin by transferring a phosphatidyl group from a second CDP-diacylglycerol to PG. It requires a divalent metal cation cofactor.

References:
PMID 3027100, PMID 3755721, PMID 3015943, PMID 1721057, PMID 16682971, PMID 16141072